A KEGG organism pathway
Organism: Aggregatibacter actinomycetemcomitans NUM4039 (Prokaryotes > Bacteria > other Gammaproteobacteria > Aggregatibacter)
Projected from a reference pathway through KEGG orthologs, so not all of it need apply to this organism.

## Reactions
gamma-L-Glutamylputrescine => gamma-Glutamyl-gamma-aminobutyraldehyde. gamma-L-Glutamylputrescine + H2O + Oxygen <=> gamma-Glutamyl-gamma-aminobutyraldehyde + Ammonia + Hydrogen peroxide (R07415, EC 1.4.3.-). Catalysed by gamma-glutamylputrescine oxidase: AANUM_0356.
L-Glutamate => L-Glutamyl 5-phosphate. ATP + L-Glutamate <=> ADP + L-Glutamyl 5-phosphate (R00239, EC 2.7.2.11). Catalysed by glutamate 5-kinase: AANUM_0326.
L-erythro-4-Hydroxyglutamate => (4R)-4-Hydroxy-2-oxoglutarate. L-erythro-4-Hydroxyglutamate + 2-Oxoglutarate <=> (4R)-4-Hydroxy-2-oxoglutarate + L-Glutamate (R05052, EC 2.6.1.1). Catalysed by aspartate aminotransferase: AANUM_1741.

This pathway is Arginine and proline metabolism - Aggregatibacter actinomycetemcomitans NUM4039.
KEGG pathway aacn00330
Class: Metabolism > Amino acid metabolism
